Cardiolipin Biosynthesis CL(a-13:0/i-13:0/i-21:0/i-13:0)[rac] (PW588571)

Organism: Bos taurus
Category: Metabolic
Propagated by homology from PW387476

Reactions among these elements
1. Dihydroxyacetone phosphate + NADH => Glycerol 3-phosphate + NAD; enzyme: Glycerol-3-phosphate dehydrogenase [NAD(+)], cytoplasmic (GPD1)
2. Anteisotridecanoyl-CoA + Glycerol 3-phosphate => Coenzyme A + LysoPA(a-13:0/0:0); enzyme: Glycerol-3-phosphate acyltransferase
3. LysoPA(a-13:0/0:0) + Isotridecanoyl-CoA => PA(a-13:0/i-13:0) + Coenzyme A; enzyme: 1-Acyl-sn-glycerol-3-phosphate acyltransferase epsilon
4. Cytidine triphosphate + PA(a-13:0/i-13:0) => Pyrophosphate + CDP-DG(a-13:0/i-13:0); enzyme: Phosphatidate cytidylyltransferase 2
5. CDP-DG(a-13:0/i-13:0) + Glycerol 3-phosphate => PGP(a-13:0/i-13:0) + Cytidine monophosphate; enzyme: CDP-diacylglycerol--glycerol-3-phosphate 3-phosphatidyltransferase, mitochondrial

Proteins
Glycerol-3-phosphate dehydrogenase [NAD(+)], cytoplasmic (GPD1, Q5EA88); Glycerol-3-phosphate dehydrogenase [NAD(+)], cytoplasmic (GPD1, Q2HJE6); Phosphatidate cytidylyltransferase 2 (CDS2, A0JNC1); CDP-diacylglycerol--glycerol-3-phosphate 3-phosphatidyltransferase, mitochondrial (PGS1, Q2KJ28); Glycerol-3-phosphate acyltransferase; 1-Acyl-sn-glycerol-3-phosphate acyltransferase epsilon; Phosphatidylglycerophosphatase and protein-tyrosine phosphatase 1; Cardiolipin synthase

Genes in the diagram
GPAM, AGPAT4, PTPMT1, CRLS1

Metabolites
Anteisotridecanoyl-CoA; CDP-DG(a-13:0/i-13:0); CDP-DG(i-21:0/i-13:0); Coenzyme A; Cytidine monophosphate; Cytidine triphosphate; Dihydroxyacetone phosphate; Glycerol 3-phosphate; Hydrogen Ion; Isotridecanoyl-CoA; LysoPA(a-13:0/0:0); NAD; NADH; PA(a-13:0/i-13:0); PG(16:0/16:0); PGP(a-13:0/i-13:0); Phosphate; Pyrophosphate; Water

Summary
Cardiolipin (CL) is an important component of the inner mitochondrial membrane where it constitutes about 20% of the total lipid composition. It is essential for the optimal function of numerous enzymes that are involved in mitochondrial energy metabolism (Wikipedia). Cardiolipin biosynthesis occurs mainly in the mitochondria, but there also exists an alternative synthesis route for CDP-diacylglycerol that takes place in the endoplasmic reticulum. This second route may supplement this pathway. All membrane-localized enzymes are coloured dark green in the image. First, dihydroxyacetone phosphate (or glycerone phosphate) from glycolysis is used by the cytosolic enzyme glycerol-3-phosphate dehydrogenase [NAD(+)] to synthesize sn-glycerol 3-phosphate. Second, the mitochondrial outer membrane enzyme glycerol-3-phosphate acyltransferase esterifies an acyl-group to the sn-1 position of sn-glycerol 3-phosphate to form 1-acyl-sn-glycerol 3-phosphate (lysophosphatidic acid or LPA). Third, the enzyme 1-acyl-sn-glycerol-3-phosphate acyltransferase converts LPA into phosphatidic acid (PA or 1,2-diacyl-sn-glycerol 3-phosphate) by esterifying an acyl-group to the sn-2 position of the glycerol backbone. PA is then transferred to the inner mitochondrial membrane to continue cardiolipin synthesis. Fourth, magnesium-dependent phosphatidate cytidylyltransferase catalyzes the conversion of PA into CDP-diacylglycerol. Fifth, CDP-diacylglycerol--glycerol-3-phosphate 3-phosphatidyltransferase synthesizes phosphatidylglycerophosphate (PGP). Sixth, phosphatidylglycerophosphatase and protein-tyrosine phosphatase dephosphorylates PGP to form phosphatidylglycerol (PG). Last, cardiolipin synthase catalyzes the synthesis of cardiolipin by transferring a phosphatidyl group from a second CDP-diacylglycerol to PG. It requires a divalent metal cation cofactor.